AGORA2 Bacillus cereus K 5975c: Glycine, serine, alanine, and threonine metabolism
Organism: Bacillus cereus K 5975c
24 reactions and 40 genes.

- 3,4-Dihydroxypyridine + O-Acetyl-L-serine <-> 3-(3,4-Dihydroxypyridin-1-yl)-L-alanine + Acetate + 2 H+ in the cytosol. O3-Acetyl-L-serine acetate-lyase (adding 3,4-dihydroxypyridin-1-yl), encoded by IGY_RS10655.
- L-aspartate + ATP -> 4-Phospho-L-aspartate + ADP in the cytosol. aspartate kinase, irreversible, encoded by 1053217.3.1797.peg or 1053217.3.3852.peg.
- L-Aspartate 4-semialdehyde + NADP+ + phosphate <-> 4-Phospho-L-aspartate + H+ + NADPH in the cytosol. aspartate-semialdehyde dehydrogenase (EC 1.2.1.11), encoded by 1053217.3.1796_2.peg or 1053217.3.3305_2.peg.
- Choline + NAD+ -> betaine aldehyde + H+ + NADH in the cytosol. choline dehydrogenase (EC 1.1.1.-, 1.1.1.1), encoded by WP_000901742.1 or IGY_RS16915 or WP_016078090.1 or WP_000644526.1 or IGY_RS05870 or WP_001158664.1 or IGY_RS14665.
- Hydrogen sulfide + L-serine -> L-cysteine + H2O in the cytosol. L-Serine hydro-lyase (adding homocysteine), encoded by IGY_RS05860.
- O2 + D-proline -> 1-pyrroline-2-carboxylate + Hydrogen peroxide + H+ in the cytosol. pro-D[c]:oxygen oxidoreductase (deaminating) (EC 1.4.3.3), encoded by IGY_RS13775.
- L-serine + 5,6,7,8-Tetrahydrofolate -> Glycine + H2O + 5,10-Methylenetetrahydrofolate in the cytosol. glycine hydroxymethyltransferase, encoded by 1053217.3.249.peg.
- Glycine + H+ + Lipoylprotein -> S-Aminomethyldihydrolipoylprotein + CO2 in the cytosol. glycine-cleavage complex (EC 1.4.4.2), encoded by IGY_RS06575 or IGY_RS06570.
- S-Aminomethyldihydrolipoylprotein + 5,6,7,8-Tetrahydrofolate -> Dihydrolipolprotein + 5,10-Methylenetetrahydrofolate + Ammonium in the cytosol. glycine cleavage complex (EC 2.1.2.10), encoded by (IGY_RS02795 and IGY_RS06565) or (WP_016078569.1 or IGY_RS25890).
- Dihydrolipolprotein + NAD+ -> H+ + Lipoylprotein + NADH in the cytosol. glycine-cleavage complex (EC 1.8.1.4), encoded by (unknown gene and IGY_RS02795) or (IGY_RS06575 and IGY_RS02795 and IGY_RS06570).
- Acetyl-CoA + Glycine -> L-2-amino-3-oxobutanoic acid + CoA in the cytosol. glycine C-acetyltransferase irreversible, encoded by 1053217.3.4998_4.peg.
- L-homoserine + NAD+ <-> L-Aspartate 4-semialdehyde + H+ + NADH in the cytosol. homoserine dehydrogenase (NADH) (EC 1.1.1.3), encoded by 1053217.3.161.peg or 1053217.3.3082.peg or 1053217.3.3704.peg.
- L-homoserine + NADP+ <-> L-Aspartate 4-semialdehyde + H+ + NADPH in the cytosol. homoserine dehydrogenase (NADPH) (EC 1.1.1.3), encoded by 1053217.3.161.peg or 1053217.3.3082.peg or 1053217.3.3704.peg.
- ATP + L-homoserine -> ADP + H+ + O-phosphonato-L-homoserine(2-) in the cytosol. homoserine kinase (EC 2.7.1.39), encoded by 1053217.3.3702_6.peg.
- H2O + O-phosphonato-L-homoserine(2-) -> phosphate + L-threonine in the cytosol. Threonine Synthase (EC 4.2.3.1), encoded by 1053217.3.3703.peg.
- NAD+ + L-threonine -> L-2-amino-3-oxobutanoic acid + H+ + NADH in the cytosol. L-threonine dehydrogenase (EC 1.1.1.103), encoded by 1053217.3.4997.peg.
- L-threonine -> 2-Oxobutanoate + Ammonium in the cytosol. L-Threonine Deaminase (EC 4.3.1.19), encoded by 1053217.3.3270_2.peg or 1053217.3.3271_2.peg or 1053217.3.3819_3.peg.
- 3-Phospho-D-glycerate + NAD+ <-> 3-phosphonatooxypyruvate(3-) + H+ + NADH in the cytosol. 3-Phospho-D-glycerateNAD+ 2-oxidoreductase (EC 1.1.1.95), encoded by 1053217.3.2393.peg.
- 3-phosphonatooxypyruvate(3-) + L-glutamate -> 2-Oxoglutarate + O-Phospho-L-serine in the cytosol. Phosphoserine Transaminase (EC 2.6.1.52), encoded by 1053217.3.2392_2.peg.
- H2O + O2 + Sarcosine -> formaldehyde + Glycine + Hydrogen peroxide in the cytosol. sarcosine oxidase (EC 1.5.3.1), encoded by IGY_RS13755 and unknown gene.
- D-serine -> Ammonium + Pyruvate in the cytosol. d_Serine deaminase (EC 4.3.1.18), encoded by (IGY_RS15620 or IGY_RS18995) or WP_000658546.1.
- Pyruvate + L-serine <-> L-alanine + 3-hydroxypyruvate in the cytosol. serine-pyruvate aminotransferase (EC 2.6.1.51), encoded by WP_016077735.1 and unknown gene.
- H+ + 3-hydroxypyruvate + NADH <-> D-glycerate + NAD+ in the cytosol. glycerate dehydrogenase (EC 1.1.1.29), encoded by (IGY_RS20545 or IGY_RS03230) or (IGY_RS20545 or IGY_RS03230) or (IGY_RS03230 or IGY_RS20545).
- H+ + 3-hydroxypyruvate + NADPH <-> D-glycerate + NADP+ in the cytosol. Glycerate dehydrogenase (NADP) (EC 1.1.1.79, 1.1.1.81), encoded by (IGY_RS03230 or IGY_RS20545) or (IGY_RS20545 or IGY_RS03230).

Genes: IGY_RS10655, 1053217.3.1796_2.peg, 1053217.3.3305_2.peg, 1053217.3.1797.peg, 1053217.3.3852.peg, WP_000901742.1, IGY_RS16915, WP_016078090.1, WP_000644526.1, IGY_RS05870, WP_001158664.1, IGY_RS14665, IGY_RS05860, IGY_RS13775, IGY_RS06575, IGY_RS06570, IGY_RS02795, IGY_RS06565, WP_016078569.1, IGY_RS25890, 1053217.3.249.peg, 1053217.3.4998_4.peg, IGY_RS20545, IGY_RS03230, 1053217.3.161.peg, 1053217.3.3082.peg, 1053217.3.3704.peg, 1053217.3.3702_6.peg, 1053217.3.2393.peg, 1053217.3.2392_2.peg, IGY_RS13755, IGY_RS15620, IGY_RS18995, WP_000658546.1, WP_016077735.1, 1053217.3.4997.peg, 1053217.3.3270_2.peg, 1053217.3.3271_2.peg, 1053217.3.3819_3.peg, 1053217.3.3703.peg